Transport [c, gm] in Saccharomyces cerevisiae S288C
Subsystem of The Consensus Genome-Scale Metabolic Model of Yeast (hongzhonglu/digital_cell_course), a genome-scale metabolic model of Saccharomyces cerevisiae S288C. It holds 6 reactions.

- H2O [cytoplasm] <=> H2O [Golgi membrane]. H2O transport, cytoplasm-Golgi membrane, no gene assigned. MetaNetX MNXR98641.
- phosphate [cytoplasm] <=> phosphate [Golgi membrane]. phosphate transport, cytoplasm-Golgi membrane, no gene assigned. MetaNetX MNXR102871.
- H+ [cytoplasm] <=> H+ [Golgi membrane]. H+ transport, cytoplasm-Golgi membrane, no gene assigned. MetaNetX MNXR100765.
- CO2 [cytoplasm] <=> CO2 [Golgi membrane]. carbon dioxide transport, cytoplasm-Golgi membrane, no gene assigned. MetaNetX MNXR96810.
- ATP [cytoplasm] <=> ATP [Golgi membrane]. ATP transport, cytoplasm-Golgi membrane, no gene assigned. MetaNetX MNXR96140.
- ADP [cytoplasm] <=> ADP [Golgi membrane]. ADP transport, cytoplasm-Golgi membrane, no gene assigned. MetaNetX MNXR95484.